Glycine, serine and threonine metabolism in Homo sapiens
Subsystem of blankName (saracardoso/Metabolic_Models), a genome-scale metabolic model of Homo sapiens. It holds 63 reactions and 50 genes.

reaction | equation | compartment | EC | gene rule | PMID
MAR00457 | ATP + glycerate => 3-phospho-D-glycerate + ADP + H+ | cytosol | 2.7.1.31 | GLYCTK | 16753811, 216417, 2537226, 6252205 Closed in the default model.
MAR03839 | 3-phospho-D-glycerate + NAD+ => 3-phosphonooxypyruvate + H+ + NADH | cytosol | 1.1.1.95 | PHGDH or UBAC2 | 14645240 Closed in the default model.
MAR03841 | 3-phosphonooxypyruvate + glutamate => 3-phosphoserine + AKG | cytosol | 2.6.1.52 | PSAT1 | 12633500, 6089514 Closed in the default model.
MAR03843 | 3-phosphoserine + H2O => Pi + serine | cytosol | 3.1.3.3 | VPS29 or PSPH | 4307821 Closed in the default model.
MAR03845 | serine + THF => 5,10-methylene-THF + glycine + H2O | cytosol | 2.1.2.1 | SHMT1 | 10762066, 6821365, 8505317 Closed in the default model.
MAR03901 | glycine + SAM => H+ + SAH + sarcosine | cytosol | 2.1.1.20 | GNMT | 9597750
MAR04700 | formaldehyde + H+ + NADPH + sarcosine <=> dimethylglycine + H2O + NADP+ | cytosol | 1.5.8.4 | PDPR or DMGDH | -
MAR04582 | arginine + glycine => guanidinoacetate + ornithine | cytosol | 2.1.4.1 | GATM | 15465786, 9148748 Closed in the default model.
Formation of Hexanoyl-Glycine | glycine + hexanoyl-CoA => CoA + H+ + Hexanoyl-Glycine | cytosol | 2.3.1.13 | GLYAT | 500826, 8283379, 22133302, 8725270 Closed in the default model.
Formation of Suberyl-Glycine | glycine + Suberyl Coenzyme A => CoA + H+ + Suberyl-Glycine | cytosol | 2.3.1.13 | GLYAT | 2775902, 947635 Closed in the default model.
MAR03883 | serine => H+ + NH3 + pyruvate | cytosol | 4.3.1.17, 4.3.1.19 | SDS or SDSL or SRR | 4433562 Closed in the default model.
MAR04198 | pyruvate + serine => alanine + hydroxypyruvate | cytosol | 2.6.1.51 | AGXT | 10347152, 6469715
MAR04200 | serine => dehydroalanine + H2O | cytosol | 4.3.1.17, 4.3.1.19 | SDS or SDSL or SRR | 4433562 Closed in the default model.
MAR03974 | dehydroalanine + H2O => H+ + NH3 + pyruvate | cytosol | 4.3.1.17, 4.3.1.19 | SDS or SDSL or SRR | 15618015, 4156834 Closed in the default model.
MAR00460 | ATP + glycerate => 3-phospho-D-glycerate + ADP + H+ | mitochondria | 2.7.1.31 | GLYCTK | 16753811, 216417, 2537226, 6252205 Closed in the default model.
MAR03750 | CoA + H+ + isobutyrylglycine => glycine + isobutyryl-CoA | mitochondria | 2.3.1.13 | GLYAT or GLYATL2 or GLYATL1 | 3707752 Closed in the default model.
MAR03771 | CoA + H+ + isovalerylglycine <=> glycine + isovaleryl-CoA | mitochondria | 2.3.1.13 | GLYAT or GLYATL2 or GLYATL1 | 3707752
MAR03782 | 2-methylbutyryl-CoA + glycine => 2-methylbutyrylglycine + CoA + H+ | mitochondria | 2.3.1.13 | GLYAT or GLYATL2 or GLYATL1 | 3707752 Closed in the default model.
MAR03847 | CoA + L-2-amino-3-oxobutanoic acid <=> acetyl-CoA + glycine | mitochondria | 2.3.1.29 | GCAT | -
Acetylation of Glycine | acetyl-CoA + glycine => CoA + H+ + Acetyl-Glycine | mitochondria | - | - | 24816252
Acetylation of Threonine | acetyl-CoA + threonine => CoA + H+ + Acetyl-Threonine | mitochondria | - | - | 24816252 Closed in the default model.
Acetylation of Homoserine | acetyl-CoA + homoserine => CoA + H+ + Acetylhomoserine | mitochondria | - | - | 24816252 Closed in the default model.
MAR04742 | glycine + H+ + succinyl-CoA => 5-aminolevulinate + CO2 + CoA | mitochondria | 2.3.1.37 | ALAS1 or ALAS2 or CPNE7 | 7592562
MAR04792 | 5,10-methylene-THF + glycine + H2O <=> serine + THF | mitochondria | 2.1.2.1 | SHMT2 | 10762066, 6821365, 8505317
MAR08434 | S-aminomethyldihydrolipoamide + THF => 5,10-methylene-THF + dihydrolipoamide + H+ + NH3 | mitochondria | 1.8.1.4, 2.1.2.10 | DLD and GCSH and AMT and GLDC | - Closed in the default model.
MAR06409 | H+ + lipoamide + NADH <=> dihydrolipoamide + NAD+ | mitochondria | 1.8.1.4, 2.1.2.10 | DLD and GCSH and AMT and GLDC | 2643922
MAR08436 | S-aminomethyldihydrolipoylprotein + THF => 5,10-methylene-THF + dihydrolipoylprotein + H+ + NH3 | mitochondria | 1.8.1.4, 2.1.2.10 | DLD and GCSH and AMT and GLDC | - Closed in the default model.
MAR08433 | glycine + H+ + lipoamide => CO2 + S-aminomethyldihydrolipoamide | mitochondria | 1.8.1.4, 2.1.2.10 | DLD and GCSH and AMT and GLDC | - Closed in the default model.
MAR08435 | glycine + H+ + lipoylprotein => CO2 + S-aminomethyldihydrolipoylprotein | mitochondria | 1.4.4.2 | DLD and GCSH and AMT and GLDC | - Closed in the default model.
Formation of Propionyl-Glycine | glycine + propanoyl-CoA => CoA + H+ + Propionyl-Glycine | mitochondria | 2.3.1.13 | GLYAT | - Closed in the default model.
Formation of Tiglylglycine | glycine + tiglyl-CoA => CoA + H+ + Tiglyl Glycine | mitochondria | 2.3.1.13 | GLYAT | - Closed in the default model.
MAR03770 | 3-methylcrotonyl-CoA + FADH2 <=> FAD + isovaleryl-CoA | mitochondria | 1.3.8.5 | ACADSB | -
MAR03752 | FADH2 + methacrylyl-CoA <=> FAD + isobutyryl-CoA | mitochondria | 1.3.8.5 | ACADSB | -
MAR03772 | 3-methylcrotonoylglycine + CoA + H+ => 3-methylcrotonyl-CoA + glycine | mitochondria | 2.3.1.13 | GLYAT or GLYATL2 or GLYATL1 | 657530, 11406611 Closed in the default model.
MAR03784 | 2-methylbutyryl-CoA + FAD => FADH2 + tiglyl-CoA | mitochondria | 1.3.8.5 | ACADSB | - Closed in the default model.
MAR03849 | H2O + O2 + sarcosine => formaldehyde + glycine + H2O2 | peroxisome | 1.5.3.1, 1.5.99.1 | SARDH or PIPOX | - Closed in the default model.
MAR04789 | glycine + H2O + O2 => glyoxalate + H+ + H2O2 + NH3 | peroxisome | 1.4.3.3 | DAO | - Closed in the default model.
MAR04791 | alanine + glyoxalate => glycine + pyruvate | peroxisome | 2.6.1.44 | AGXT | - Closed in the default model.
MAR04467 | pyruvate + serine => alanine + hydroxypyruvate | peroxisome | 2.6.1.51 | AGXT | - Closed in the default model.
MAR03852 | aminoacetone + H2O + O2 => H+ + H2O2 + methylglyoxal + NH3 | cytosol | 1.4.3.21 | AOC3 | - Closed in the default model.
MAR03856 | H+ + methylglyoxal + NADH => D-lactaldehyde + NAD+ | cytosol | 1.1.1.79, 1.1.1.81 | GRHPR | -
MAR03860 | H+ + L-2-amino-3-oxobutanoic acid => aminoacetone + CO2 | mitochondria | - | - | -
MAR03939 | 2-amino-3-oxoadipate + CoA => glycine + succinyl-CoA | mitochondria | 2.3.1.37 | ALAS1 or ALAS2 or CPNE7 | 7592562 Closed in the default model.
MAR04199 | H2O + N-acetyl-L-alanine => acetate + alanine | cytosol | 3.5.1.14 | ABHD14A-ACY1 or ACY1 | 9518469 Closed in the default model.
MAR04584 | ATP + creatine <=> ADP + creatine-phosphate + H+ | cytosol | 2.7.3.2 | CKM or CKMT2 or CKB or CKMT1A or CKMT1B | -
MAR04696 | choline + NAD+ => betaine_aldehyde + H+ + NADH | cytosol | 1.1.99.1 | CHDH | -
MAR04697 | betaine_aldehyde + H2O + NAD+ => betaine + 2 H+ + NADH | cytosol | 1.2.1.8 | ALDH7A1 | 10505788, 7646513 Closed in the default model.
MAR04699 | betaine + homocysteine => dimethylglycine + methionine | cytosol | 2.1.1.5 | BHMT2 or BHMT | - Closed in the default model.
MAR04698 | betaine_aldehyde + H2O + NADP+ => betaine + 2 H+ + NADPH | cytosol | 1.2.1.8 | ALDH7A1 | 10505788, 7646513
MAR04788 | alanine + glyoxalate => glycine + pyruvate | mitochondria | 2.6.1.44 | AGXT2 or AGXT | - Closed in the default model.
MAR08437 | H+ + lipoylprotein + NADH => dihydrolipoylprotein + NAD+ | mitochondria | 1.8.1.4, 2.1.2.10 | DLD and GCSH and AMT and GLDC | - Closed in the default model.
MAR08439 | dimethylglycine + FAD + H2O => FADH2 + formaldehyde + sarcosine | mitochondria | 1.5.8.4 | DMGDH | - Closed in the default model.
MAR08441 | choline + FAD => betaine_aldehyde + FADH2 | mitochondria | 1.1.99.1 | CHDH | - Closed in the default model.
MAR08440 | betaine_aldehyde + H2O + NAD+ => betaine + 2 H+ + NADH | mitochondria | 1.2.1.8 | ALDH7A1 | - Closed in the default model.
MAR09718 | ATP + homoserine => ADP + H+ + O-phospho-L-homoserine | cytosol | 2.7.1.39 | - | -
MAR09486 | H2O + O-phospho-L-homoserine => Pi + threonine | cytosol | 4.2.3.1 | THNSL1 | -
MAR04284 | threonine => acetaldehyde + glycine | cytosol | - | - | - Closed in the default model.
MAR04348 | threonine => 2-oxobutyrate + H+ + NH3 | cytosol | 4.3.1.19 | SDS or SDSL | - Closed in the default model.
MAR08442 | 2-oxobutyrate + CoA + NAD+ => CO2 + NADH + propanoyl-CoA | cytosol | 1.2.7.2 | - | - Closed in the default model.
MAR05392 | 6 ATP + 6 glutamate + THF => 6 ADP + 6 H+ + 6 Pi + THF-hexaglutamate | cytosol | 6.3.2.17 | FPGS | 16859665, 2645826, 2695555, 7027025, 7142207
MAR05393 | 6 H2O + THF-hexaglutamate => 6 glutamate + THF | cytosol | 3.4.19.9 | GGH | 12909365, 16859665
MAR07702 | glyoxalate + H+ + NADPH <=> glycolate + NADP+ | cytosol | 1.1.1.79, 1.1.1.81 | GRHPR | -
MAR07703 | glycolate + O2 => glyoxalate + H2O2 | cytosol | 1.1.3.15 | HAO1 or HAO2 | - Closed in the default model.

Genes: GLYCTK, GLYAT, GLYATL2, GLYATL1, ACADSB, PHGDH, UBAC2, PSAT1, VPS29, PSPH, SHMT1, GCAT, SARDH, PIPOX, AOC3, GRHPR, SDS, SDSL, SRR, GNMT, ALAS1, ALAS2, CPNE7, AGXT, ABHD14A-ACY1, ACY1, GATM, CKM, CKMT2, CKB, CKMT1A, CKMT1B, CHDH, ALDH7A1, BHMT2, BHMT, PDPR, DMGDH, AGXT2, DAO, SHMT2, FPGS, GGH, DLD, GCSH, AMT, GLDC, HAO1, HAO2, THNSL1